Pathway: Carbon metabolism - Micromonospora ureilytica DB10_83
KEGG pathway mue01200
Organism: Micromonospora ureilytica DB10_83 (Prokaryotes > Bacteria > Actinomycetota > Micromonosporales)
Derived from the reference map by orthology, which does not show that the pathway is active here.
Only part of this genome's gene assignments is listed here.
Class: Pathway map

Glycine cleavage system (module M00621, partly present)
1. Glycine + Lipoylprotein => [Protein]-S8-aminomethyldihydrolipoyllysine + CO2. Reaction R03425.
2. [Protein]-S8-aminomethyldihydrolipoyllysine + Tetrahydrofolate <=> Dihydrolipoylprotein + 5,10-Methylenetetrahydrofolate + Ammonia (R04125, EC 2.1.2.10). Catalysed by glycine cleavage system T protein (aminomethyltransferase): gcvT (ACSTAZ_26295).
3. Dihydrolipoylprotein => Lipoylprotein. Dihydrolipoylprotein + NAD+ <=> Lipoylprotein + NADH + H+ (R03815, EC 1.8.1.4). Catalysed by dihydrolipoyl dehydrogenase: lpdA (ACSTAZ_26310).
4. From the substrate of step 2: Glycine + Tetrahydrofolate => Ammonia + 5,10-Methylenetetrahydrofolate. Glycine + Tetrahydrofolate + NAD+ <=> 5,10-Methylenetetrahydrofolate + Ammonia + CO2 + NADH + H+ (R01221, EC 1.4.1.27). Catalysed by dihydrolipoyl dehydrogenase: lpdA; glycine cleavage system T protein (aminomethyltransferase): gcvT.

Pentose phosphate pathway, oxidative phase, glucose-6P => ribulose-5P (module M00006, partly present)
1. beta-D-Glucose 6-phosphate => D-Glucono-1,5-lactone 6-phosphate. Reaction R02736 or R10907.
2. D-Glucono-1,5-lactone 6-phosphate => 6-Phospho-D-gluconate. Reaction R02035.
3. 6-Phospho-D-gluconate => D-Ribulose 5-phosphate. 6-Phospho-D-gluconate + NADP+ <=> D-Ribulose 5-phosphate + CO2 + NADPH + H+ (R01528, EC 1.1.1.44). Catalysed by 6-phosphogluconate dehydrogenase: gnd (ACSTAZ_00015), gndA (ACSTAZ_27705). Alternatively: 6-Phospho-D-gluconate + NAD+ <=> D-Ribulose 5-phosphate + CO2 + NADH + H+ (R10221, EC 1.1.1.343). Catalysed by 6-phosphogluconate dehydrogenase: gnd, gndA.

Further reactions
- Succinate <=> Succinyl-CoA. ATP + Succinate + CoA <=> ADP + Orthophosphate + Succinyl-CoA (R00405, EC 6.2.1.5). Catalysed by succinyl-CoA synthetase alpha subunit: sucD (ACSTAZ_30430); succinyl-CoA synthetase beta subunit: sucC (ACSTAZ_30435).
- D-Glyceraldehyde 3-phosphate <=> Glycerone phosphate (R01015, EC 5.3.1.1). Catalysed by triosephosphate isomerase (TIM): tpiA (ACSTAZ_25005).
- Phosphoenolpyruvate => Pyruvate. ATP + Pyruvate <=> ADP + Phosphoenolpyruvate (R00200, EC 2.7.1.40). Catalysed by pyruvate kinase: pyk (ACSTAZ_25345).
- Acetate => Acetyl-CoA. ATP + Acetate + CoA <=> AMP + Diphosphate + Acetyl-CoA (R00235, EC 6.2.1.1). Catalysed by acetyl-CoA synthetase: acs (ACSTAZ_01930).
- Pyruvate => Acetyl-CoA. Pyruvate + CoA + NAD+ <=> Acetyl-CoA + CO2 + NADH + H+ (R00209, EC 1.2.1.104). Catalysed by dihydrolipoyl dehydrogenase: lpdA.
- 2-Oxoglutarate => Succinyl-CoA. 2-Oxoglutarate + CoA + NAD+ <=> Succinyl-CoA + CO2 + NADH + H+ (R08549, EC 1.2.1.105). Catalysed by dihydrolipoyl dehydrogenase: lpdA.
- L-Serine => Ammonia + Pyruvate. L-Serine <=> Pyruvate + Ammonia (R00220, EC 4.3.1.19). Catalysed by threonine dehydratase: ilvA (ACSTAZ_04500).
